Organism: Weissella cibaria KACC 11862
Category: Metabolite Pathway / Metabolic
Propagated by homology from SMP0002075

Summary
The degradation of deoxycytidine starts with deoxycytidine being introduced into the cytosol through either a nupG or nupC symporter. Once inside, it can can be degrade through water,a hydrogen ion and a deoxycytidien deaminsa resultin in the release of a ammonium and a a deoxyuridine. The deoxyuridine is then degraded through a uracil phosphorylase resulting in the release of a deoxyribose 1-phosphate and a uracil. The degradation of thymidine starts with thymidine being introduced into the cytosol through either a nupG or nupC symporter. Thymidine is then degrades through a phosphorylase resulting in the release of a thymine and a deoxyribose 1-phosphate.

Pathway: Pyrimidine Deoxyribonucleosides Degradation (SMP0646266)